One subsystem of Path2Models BMID000000141611, a genome-scale metabolic model of Xanthomonas oryzae pv. oryzae (strain KACC10331 / KXO85): 1 reaction and 4 genes.
The model assigns no subsystems; reactions are grouped by the KEGG pathway of their KEGG reaction, so a group may be only a fragment of its pathway. Arrows are two-way because the pipeline did not curate directions.

1. Acetyl-CoA:carbon-dioxide ligase (ADP-forming), EC 6.4.1.2
   H(+) + malonyl-CoA(5-) + ADP + phosphate ⇌ acetyl-CoA(4-) + ATP + bicarbonate  (intracellular)
   Genes: XOO0556 or XOO0558 or XOO1961 or XOO3250

Genes: XOO0556, XOO0558, XOO1961, XOO3250

Subsystem: Tetracycline biosynthesis